Cardiolipin Biosynthesis CL(16:0/18:2(9Z,12Z)/16:1(9Z)/18:0) (SMP0206521)

Organism: Homo sapiens
Category: Metabolite Pathway / Metabolic

Summary
Cardiolipin (CL) is an important component of the inner mitochondrial membrane where it constitutes about 20% of the total lipid composition. It is essential for the optimal function of numerous enzymes that are involved in mitochondrial energy metabolism (Wikipedia). Cardiolipin biosynthesis occurs mainly in the mitochondria, but there also exists an alternative synthesis route for CDP-diacylglycerol that takes place in the endoplasmic reticulum. This second route may supplement this pathway. All membrane-localized enzymes are coloured dark green in the image. First, dihydroxyacetone phosphate (or glycerone phosphate) from glycolysis is used by the cytosolic enzyme glycerol-3-phosphate dehydrogenase [NAD(+)] to synthesize sn-glycerol 3-phosphate. Second, the mitochondrial outer membrane enzyme glycerol-3-phosphate acyltransferase esterifies an acyl-group to the sn-1 position of sn-glycerol 3-phosphate to form 1-acyl-sn-glycerol 3-phosphate (lysophosphatidic acid or LPA). Third, the enzyme 1-acyl-sn-glycerol-3-phosphate acyltransferase converts LPA into phosphatidic acid (PA or 1,2-diacyl-sn-glycerol 3-phosphate) by esterifying an acyl-group to the sn-2 position of the glycerol backbone. PA is then transferred to the inner mitochondrial membrane to continue cardiolipin synthesis. Fourth, magnesium-dependent phosphatidate cytidylyltransferase catalyzes the conversion of PA into CDP-diacylglycerol. Fifth, CDP-diacylglycerol--glycerol-3-phosphate 3-phosphatidyltransferase synthesizes phosphatidylglycerophosphate (PGP). Sixth, phosphatidylglycerophosphatase and protein-tyrosine phosphatase dephosphorylates PGP to form phosphatidylglycerol (PG). Last, cardiolipin synthase catalyzes the synthesis of cardiolipin by transferring a phosphatidyl group from a second CDP-diacylglycerol to PG. It requires a divalent metal cation cofactor.

Proteins
Glycerol-3-phosphate dehydrogenase [NAD(+)], cytoplasmic (GPD1, P21695); 1-Acyl-sn-glycerol-3-phosphate acyltransferase epsilon (AGPAT5, Q9NUQ2); Phosphatidate cytidylyltransferase 2 (CDS2, O95674); CDP-diacylglycerol--glycerol-3-phosphate 3-phosphatidyltransferase, mitochondrial (PGS1, Q32NB8); Phosphatidylglycerophosphatase and protein-tyrosine phosphatase 1 (PTPMT1, Q8WUK0); Cardiolipin synthase (CRLS1, Q9UJA2); Glycerol-3-phosphate acyltransferase

Genes in the diagram
GPAM

Metabolites
CDP-DG(16:0/18:2(9Z,12Z)); CDP-DG(16:1(9Z)/18:0); Coenzyme A; Cytidine monophosphate; Cytidine triphosphate; Dihydroxyacetone phosphate; Glycerol 3-phosphate; Hydrogen Ion; Linoleoyl-CoA; LysoPA(16:0/0:0); NAD; NADH; PA(16:0/18:2(9Z,12Z)); PG(16:0/16:0); PGP(16:0/18:2(9Z,12Z)); Phosphate; Pyrophosphate; Water

Reactions among these elements
1. Dihydroxyacetone phosphate + NADH => Glycerol 3-phosphate + NAD; catalyst: Glycerol-3-phosphate dehydrogenase [NAD(+)], cytoplasmic (GPD1)
2. LysoPA(16:0/0:0) + Linoleoyl-CoA => PA(16:0/18:2(9Z,12Z)) + Coenzyme A; catalyst: 1-Acyl-sn-glycerol-3-phosphate acyltransferase epsilon (AGPAT5)
3. Cytidine triphosphate + PA(16:0/18:2(9Z,12Z)) => Pyrophosphate + CDP-DG(16:0/18:2(9Z,12Z)); catalyst: Phosphatidate cytidylyltransferase 2 (CDS2)
4. CDP-DG(16:0/18:2(9Z,12Z)) + Glycerol 3-phosphate => PGP(16:0/18:2(9Z,12Z)) + Cytidine monophosphate; catalyst: CDP-diacylglycerol--glycerol-3-phosphate 3-phosphatidyltransferase, mitochondrial (PGS1)

References
PMID 16678169, PMID 21173190, PMID 22409430, PMID 18238778, PMID 24549054, PMID 7772607, PMID 14702039, PMID 17974005